# Taurine and hypotaurine metabolism - Burkholderia cepacia ATCC 25416
KEGG pathway bcep00430
Organism: Burkholderia cepacia ATCC 25416 (Prokaryotes > Bacteria > Betaproteobacteria > Burkholderia)
Projected from a reference pathway through KEGG orthologs, so not all of it need apply to this organism.
Class: Metabolism > Metabolism of other amino acids

[Phosphate acetyltransferase-acetate kinase pathway, acetyl-CoA => acetate (module M00579, complete in this genome)]
1. Acetyl-CoA <=> Acetyl phosphate. Acetyl-CoA + Orthophosphate <=> CoA + Acetyl phosphate (R00230, EC 2.3.1.8). Catalysed by phosphate acetyltransferase: APZ15_18825, APZ15_21860, APZ15_32665.
2. Acetyl phosphate <=> Acetate. ATP + Acetate <=> ADP + Acetyl phosphate (R00315, EC 2.7.2.1). Catalysed by acetate kinase: APZ15_21855.

[Further reactions]
- Sulfoacetaldehyde => Acetyl phosphate + Sulfite. Sulfoacetaldehyde + Orthophosphate <=> Acetyl phosphate + Sulfite (R05651, EC 2.3.3.15). Catalysed by sulfoacetaldehyde acetyltransferase: APZ15_18820.
- L-Glutamate => 2-Oxoglutarate. L-Glutamate + NAD+ + H2O <=> 2-Oxoglutarate + Ammonia + NADH + H+ (R00243, EC 1.4.1.2). Catalysed by glutamate dehydrogenase: APZ15_29620.
- Taurine => Sulfoacetaldehyde. Taurine + H2O + 2 Ferricytochrome c <=> Sulfoacetaldehyde + Ammonia + 2 Ferrocytochrome c + 2 H+ (R01685, EC 1.4.2.-). Catalysed by taurine dehydrogenase small subunit: APZ15_18815; taurine dehydrogenase large subunit: APZ15_18870.
- Taurine => 5-L-Glutamyl-taurine. (5-L-Glutamyl)-peptide + Taurine <=> Peptide + 5-L-Glutamyl-taurine (R01687, EC 2.3.2.2). Catalysed by gamma-glutamyltranspeptidase / glutathione hydrolase: APZ15_01265, APZ15_02295, APZ15_18130, APZ15_29165, APZ15_33195.
- L-Alanine <=> Pyruvate. L-Alanine + NAD+ + H2O <=> Pyruvate + Ammonia + NADH + H+ (R00396, EC 1.4.1.1). Catalysed by alanine dehydrogenase: APZ15_17900.

[Modules complete in this genome]
- Phosphate acetyltransferase-acetate kinase pathway, acetyl-CoA => acetate (M00579)
